One subsystem of AGORA2 Streptococcus pneumoniae GA04216, a genome-scale metabolic model of Streptococcus pneumoniae GA04216, version 2.01: 11 reactions and 10 genes.

reaction | equation | compartment | EC | gene rule | PMID
NAD Kinase | ATP + NAD+ => ADP + H+ + NADP+ | cytosol | 2.7.1.23 | CN21_RS08090 | -
NAD kinase (dTTP) | dTTP + NAD+ => dTDP + H+ + NADP+ | cytosol | 2.7.1.23 | CN21_RS08090 | -
Nicotinate-Nucleotide Diphosphorylase (Carboxylating) | 2 H+ + 5-Phospho-alpha-D-ribose 1-diphosphate + quinolinate(2-) => CO2 + Nicotinate D-ribonucleotide + Diphosphate | cytosol | 2.4.2.19 | 1069624.3.1921.peg or 1069624.3.1922.peg | -
Nicotinate-Nucleotide Adenylyltransferase | ATP + H+ + Nicotinate D-ribonucleotide => Deamino-NAD+ + Diphosphate | cytosol | 2.7.7.1, 2.7.7.18 | 1069624.3.1658_4.peg | -
NAD synthase (nh3) | ATP + Deamino-NAD+ + Ammonium => AMP + H+ + NAD+ + Diphosphate | cytosol | 6.3.1.5, 6.3.5.1 | 1069624.3.1319.peg | -
Nicotinate-nucleotide dimethylbenzimidazole phosphoribosyltransferase | 5,6-Dimethylbenzimidazole + Nicotinate D-ribonucleotide => N1-(5-Phospho-alpha-D-ribosyl)-5,6-dimethylbenzimidazole + H+ + Nicotinate | cytosol | 2.4.2.21 | - | -
NAPRTase | H+ + Nicotinate + 5-Phospho-alpha-D-ribose 1-diphosphate => Nicotinate D-ribonucleotide + Diphosphate | cytosol | 2.4.2.11 | CN21_RS09420 | -
nucleotide phosphatase | H+ + Nicotinate + alpha-D-Ribose 1-phosphate <=> Nicotinate D-ribonucleoside + phosphate | cytosol | 2.4.2.1 | CN21_RS06815 or CN21_RS06795 | -
NADH peroxidase | Hydrogen peroxide + H+ + NADH => 2 H2O + NAD+ | cytosol | - | CN21_RS09640 | -
Purine-Nucleoside Phosphorylase | phosphate + N-Ribosylnicotinamide <=> H+ + Nicotinamide + alpha-D-Ribose 1-phosphate | cytosol | 2.4.2.-, 2.4.2.1 | (CN21_RS06795 or CN21_RS06815) or CN21_RS06795 | -
nicotinamidase | H2O + Nicotinamide => Nicotinate + Ammonium | cytosol | 3.5.1.19 | CN21_RS10230 | -

Genes: CN21_RS08090, 1069624.3.1319.peg, CN21_RS09420, CN21_RS10230, 1069624.3.1658_4.peg, 1069624.3.1921.peg, 1069624.3.1922.peg, CN21_RS06815, CN21_RS06795, CN21_RS09640

Subsystem: NAD metabolism